Amino acids and related molecules in an organism or community that the file does not name
Subsystem of GCF_020709235.1 (pascalaldo/bigg_models_data), a genome-scale metabolic model of an organism or community that the file does not name. It holds 7 reactions and 7 genes.
The model file names no subsystems; reactions are grouped by the subsystem or pathway that their identifiers have in BiGG, VMH, KEGG or MetaCyc, so a group may be only a fragment of its pathway.

- D-Alanyl-D-alanine + H2O → 2 D-Alanine in the extracellular space. D alanyl aminopeptidase (EC 3.4.13.22), encoded by CLOINNGCF_020709235_04190.
- L-Glutamine + 5-[(5-phospho-1-deoxyribulos-1-ylamino)methylideneamino]-1-(5-phosphoribosyl)imidazole-4-carboxamide → 5-Amino-1-(5-Phospho-D-ribosyl)imidazole-4-carboxamide + D-erythro-1-(Imidazol-4-yl)glycerol 3-phosphate + L-Glutamate + H+ in the cytosol. Imidazole glycerol 3 phosphate synthase (EC 2.4.2.-, 4.1.3.-), encoded by CLOINNGCF_020709235_14630.
- D-erythro-1-(Imidazol-4-yl)glycerol 3-phosphate → H2O + 3-(Imidazol-4-yl)-2-oxopropyl phosphate in the cytosol. Imidazoleglycerol phosphate dehydratase (EC 4.2.1.19), encoded by CLOINNGCF_020709235_14615.
- L-Glutamate + 3-(Imidazol-4-yl)-2-oxopropyl phosphate ⇌ 2-Oxoglutarate + L-Histidinol phosphate in the cytosol. Histidinol phosphate transaminase (EC 2.6.1.9), encoded by CLOINNGCF_020709235_14620.
- Carbamoyl phosphate + L Ornithine ⇌ L-Citrulline + H+ + Phosphate in the cytosol. Ornithine carbamoyltransferase (EC 2.1.3.3), encoded by CLOINNGCF_020709235_17680.
- L Methionine S oxide + Reduced thioredoxin → H2O + L-Methionine + Oxidized thioredoxin in the cytosol. L methionine S oxide reductase  trdrd (EC 1.8.4.13, 1.8.4.14), encoded by CLOINNGCF_020709235_10135 or CLOINNGCF_020709235_18485.
- Hydrogen peroxide + L-Methionine → H2O + L Methionine S oxide in the cytosol. L methionine S oxide reductase  H2O2, encoded by CLOINNGCF_020709235_18485.

Genes: CLOINNGCF_020709235_04190, CLOINNGCF_020709235_14620, CLOINNGCF_020709235_14630, CLOINNGCF_020709235_14615, CLOINNGCF_020709235_10135, CLOINNGCF_020709235_18485, CLOINNGCF_020709235_17680